SRR9274882.asm1 (Gibbons-Lab/2021_microbiome_course_data): Pentose phosphate pathway
Organism: an organism or community that the file does not name
14 reactions and 13 genes.
The model file names no subsystems; reactions are grouped by the subsystem or pathway that their identifiers have in BiGG, VMH, KEGG or MetaCyc, so a group may be only a fragment of its pathway.

1. Sedoheptulose 1,7-bisphosphate D-glyceraldehyde-3-phosphate-lyase (FBA3), EC 4.1.2.13
   Sedoheptulose 1,7-bisphosphate <=> Dihydroxyacetone phosphate + D-Erythrose 4-phosphate  (cytosol)
   Genes: k141_40_73

2. Transaldolase (TALA), EC 2.2.1.2
   Glyceraldehyde 3-phosphate + Sedoheptulose 7-phosphate <=> D-Erythrose 4-phosphate + D-Fructose 6-phosphate  (cytosol)
   Genes: k141_83_22

3. Transketolase (TKT2), EC 2.2.1.1
   D-Erythrose 4-phosphate + D-Xylulose 5-phosphate <=> D-Fructose 6-phosphate + Glyceraldehyde 3-phosphate  (cytosol)
   Genes: k141_83_21

4. Transketolase (TKT1), EC 2.2.1.1
   Alpha-D-Ribose 5-phosphate + D-Xylulose 5-phosphate <=> Glyceraldehyde 3-phosphate + Sedoheptulose 7-phosphate  (cytosol)
   Genes: k141_83_21

5. Glucose 6-phosphate dehydrogenase (G6PDH2r), EC 1.1.1.363, 1.1.1.49
   D-Glucose 6-phosphate + Nicotinamide adenine dinucleotide phosphate <=> 6-phospho-D-glucono-1,5-lactone + H+ + Nicotinamide adenine dinucleotide phosphate - reduced  (cytosol)
   Genes: k141_84_25

6. 6-phosphogluconolactonase (PGL), EC 3.1.1.31
   6-phospho-D-glucono-1,5-lactone + H2O => 6-Phospho-D-gluconate + H+  (cytosol)
   Genes: k141_84_27

7. 6-phosphogluconate dehydratase (EDD), EC 4.2.1.12
   6-Phospho-D-gluconate => 2-Dehydro-3-deoxy-D-gluconate 6-phosphate + H2O  (cytosol)
   Genes: k141_104_16 or k141_64_1

8. 2-dehydro-3-deoxy-phosphogluconate aldolase (EDA), EC 4.1.2.14, 4.1.2.55
   2-Dehydro-3-deoxy-D-gluconate 6-phosphate => Glyceraldehyde 3-phosphate + Pyruvate  (cytosol)

9. Phosphogluconate dehydrogenase (GND), EC 1.1.1.351, 1.1.1.44
   6-Phospho-D-gluconate + Nicotinamide adenine dinucleotide phosphate => CO2 + Nicotinamide adenine dinucleotide phosphate - reduced + D-Ribulose 5-phosphate  (cytosol)
   Genes: k141_84_28 or k141_93_47

10. Ribulose 5-phosphate 3-epimerase (RPE), EC 5.1.3.1
   D-Ribulose 5-phosphate <=> D-Xylulose 5-phosphate  (cytosol)
   Genes: k141_42_19

11. Phosphoketolase (xylulose-5-phosphate utilizing) (PKETX)
   Phosphate + D-Xylulose 5-phosphate => Acetyl phosphate + Glyceraldehyde 3-phosphate + H2O  (cytosol)
   Genes: k141_42_128

12. Ribose-5-phosphate isomerase (RPI), EC 5.3.1.6
   Alpha-D-Ribose 5-phosphate <=> D-Ribulose 5-phosphate  (cytosol)
   Genes: k141_93_212

13. Glucose 6 phosphate isomerase (G6PI), EC 5.1.3.15, 5.3.1.9
   D-Glucose 6-phosphate <=> Beta D glucose 6 phosphate  (cytosol)
   Genes: k141_93_83

14. Beta-D-Glucose-6-phosphate NADP+ 1-oxoreductase (G6PBDH), EC 1.1.1.363, 1.1.1.49
   Beta D glucose 6 phosphate + Nicotinamide adenine dinucleotide phosphate => 6-phospho-D-glucono-1,5-lactone + H+ + Nicotinamide adenine dinucleotide phosphate - reduced  (cytosol)
   Genes: k141_84_25